Others in Enterococcus faecalis T1
Subsystem of AGORA2 Enterococcus faecalis T1, a genome-scale metabolic model of Enterococcus faecalis T1, version 2.01. It holds 3 reactions and 6 genes.

1. Trimetaphosphate hydrolase (TMPH)
   H2O + Trimetaphosphate ⇌ H+ + triphosphate(5-)  (cytosol)
   Genes: WP_002414945.1

2. triphosphoribosyl-dephospho-CoA synthase (TPRDPCOAS)
   ATP + Dephospho-CoA + H+ ⇌ Adenine + 2-(5-triphosphoribosyl)-3-dephospho-CoA  (cytosol)
   Genes: WP_002355212.1 or WP_002356624.1 or EFAG_RS13200 or EFAG_RS16235

3. Peptide-methionine thioredoxin-disulfide S-oxidoreductase (TRDOXOX)
   H2O + Peptide-L-methionine + Oxidized thioredoxin ⇌ Peptide-L-methionine (R)-S-oxide + Reduced thioredoxin  (cytosol)
   Genes: EFAG_RS06175

Genes: WP_002414945.1, WP_002355212.1, WP_002356624.1, EFAG_RS13200, EFAG_RS16235, EFAG_RS06175